16bestgem Phaeodactylum tricornutum: Reactions with no subsystem (part 1 of 8)
Organism: Phaeodactylum tricornutum
1006 reactions and 2234 genes.

- prostaglandin E1 + NADP+ <-> 15-dehydro-prostaglandin E1 + NADPH + H+ in the cytosol. (13E)-(15S)-11alpha,15-dihydroxy-9-oxoprost-13-enoate:NADP+, encoded by (PHATRDRAFT_45918) or (PHATRDRAFT_44630).
- GDP-4-dehydro-α-D-rhamnose + NADPH + H+ -> GDP-β-L-fucose + NADP+ in the cytosol. GDP-4-keto-6-deoxy-D-mannose-3,5-epimerase-4-reductase, encoded by (PHATRDRAFT_15125) or (PHATRDRAFT_13752).
- GDP-β-L-fucose + Man3(GlcNAc)4-[protein] -> a β-D-GlcNAc-(1→2)-α-D-Man-(1→3)-[β-D-GlcNAc-(1→2)-α-D-Man-(1→6)]-[β-D-Xyl-(1→2)]-β-D-Man-(1→4)-β-D-GlcNAc-(1→4)-[α-L-Fuc-(1→3)]-β-D-GlcNAc}-N-Asn-[protein] + H+ + GDP in the cytosol. GDP-L-Fuc:Asn-linked GlcNAc alpha1,3-fucosyltransferase, encoded by (PHATRDRAFT_46109 and PHATRDRAFT_46110) or (PHATRDRAFT_54599).
- GDP-β-L-fucose + a [protein]-L-serine -> GDP + a [protein]-3-O-α-L-fucosyl-L-serine + H+ in the cytosol. GDP-L-fucose:polypeptide fucosyltransferase, encoded by (PHATRDRAFT_31559) or (PHATRDRAFT_34984).
- GDP-β-L-fucose + a [protein]-(L-serine/L-threonine) -> GDP + a [protein]-3-O-α-L-fucosy-(L-serine/L-threonine) + H+ in the cytosol. RXN-22953, encoded by (PHATRDRAFT_31559) or (PHATRDRAFT_34984).
- GDP-β-L-fucose + a [protein with EGF-like domain]-(L-serine/L-threonine) -> GDP + a [protein with EGF-like domain]-3-O-α-L-fucosy-(L-serine/L-threonine) + H+ in the cytosol. RXN-22955, encoded by (PHATRDRAFT_31559) or (PHATRDRAFT_34984).
- H+ + N,N-dimethylaniline + dioxygen + NADPH -> N,N-dimethylaniline-N-oxide + H2O + NADP+ in the cytosol. N,N-dimethylaniline,NADPH:oxygen oxidoreductase(N-oxide-forming), encoded by (PHATRDRAFT_35832) or (PHATRDRAFT_49924).
- (1R,2R)-cyclohexa-3,5-diene-1,2-diol + NADP+ <-> catechol + NADPH + H+ in the cytosol. trans-1,2-dihydrobenzene-1,2-diol:NADP+ oxidoreductase, encoded by (PHATRDRAFT_54499) or (PHATRDRAFT_25422) or (PHATRDRAFT_35638).
- a [lipoyl-carrier protein]-N6-[(R)-dihydrolipoyl]-L-lysine + NAD+ -> a [lipoyl-carrier protein]-N6-[(R)-lipoyl]-L-lysine + NADH + H+ in the cytosol. lipoamide dehydrogenase, encoded by (PHATRDRAFT_26432) or (PHATRDRAFT_30113).
- S-adenosyl-L-methionine + [cytochrome c]-L-arginine -> S-adenosyl-L-homocysteine + H+ + [cytochrome c]-Nω-methyl-arginine in the cytosol. S-adenosyl-L-methionine:[cytochrome c]-arginine Nomega-methyltransferase, encoded by (PHATRDRAFT_17184) or (PHATRDRAFT_54710) or (PHATRDRAFT_16141) or (PHATRDRAFT_49245) or (PHATRDRAFT_32597 and PHATRDRAFT_50256 and PHATRDRAFT_43424).
- S-adenosyl-L-methionine + a [protein]-L-arginine <-> S-adenosyl-L-homocysteine + a [protein]-Nω-methyl-L-arginine + H+ in the cytosol. RXN-16889, encoded by (PHATRDRAFT_54710) or (PHATRDRAFT_16141) or (PHATRDRAFT_19761) or (PHATRDRAFT_17184) or (PHATRDRAFT_49245) or (PHATRDRAFT_32597 and PHATRDRAFT_50256 and PHATRDRAFT_43424).
- S-adenosyl-L-methionine + [histone]-L-arginine -> S-adenosyl-L-homocysteine + [histone]-Nω-methyl-arginine + 2 H+ in the cytosol. S-adenosyl-L-methionine:histone-arginine Nomega-methyltransferase, encoded by (PHATRDRAFT_17184) or (PHATRDRAFT_54710) or (PHATRDRAFT_16141) or (PHATRDRAFT_49245) or (PHATRDRAFT_32597 and PHATRDRAFT_50256 and PHATRDRAFT_43424).
- [myelin basic protein]-L-arginine + S-adenosyl-L-methionine -> [myelin basic protein]-Nω-methyl-arginine + H+ + S-adenosyl-L-homocysteine in the cytosol. S-adenosyl-L-methionine:[myelin-basic-protein]-arginine Nomega-methyltransferase, encoded by (PHATRDRAFT_16141) or (PHATRDRAFT_54710) or (PHATRDRAFT_49245) or (PHATRDRAFT_17184) or (PHATRDRAFT_32597 and PHATRDRAFT_50256 and PHATRDRAFT_43424).
- 3 S-adenosyl-L-methionine + a [ribulose-1,5-bisphosphate-carboxylase]-lysine -> a [ribulose-1,5-bisphosphate-carboxylase]-N6,N6,N6-trimethyl-L-lysine + 3 S-adenosyl-L-homocysteine + 3 H+ in the cytosol. 2.1.1.127-RXN, encoded by (PHATRDRAFT_42601) or (PHATR_46871).
- S-adenosyl-L-methionine + a guanosine18 in tRNA -> S-adenosyl-L-homocysteine + a 2'-O-methylguanosine18 in tRNA + H+ in the cytosol. S-adenosyl-L-methionine:tRNA (guanosine18-2'-O)-methyltransferase, encoded by (PHATRDRAFT_8000) or (PHATRDRAFT_38655) or (PHATRDRAFT_17967) or (PHATRDRAFT_48958).
- S-adenosyl-L-methionine + a [calmodulin] L-lysine -> a [calmodulin] N6-methyl-L-lysine + S-adenosyl-L-homocysteine + 2 H+ in the cytosol. S-adenosyl-L-methionine:calmodulin-L-lysine 6-N-methyltransferase, encoded by (PHATRDRAFT_bd1463 and PHATR_36995 and PHATRDRAFT_15134) or (PHATRDRAFT_bd1463 and PHATRDRAFT_15134) or (PHATR_36995).
- S-adenosyl-L-methionine + a 5'-(N7-methyl 5'-triphosphoguanosine)-(2'-O-methyladenosine)-[mRNA] -> a 5'-(N7-methyl 5'-triphosphoguanosine)-(N6,2'-O-dimethyladenosine)-[mRNA] + S-adenosyl-L-homocysteine + H+ in the cytosol. 2.1.1.62-RXN, encoded by PHATRDRAFT_19122.
- S-adenosyl-L-methionine + a [protein]-L-β-isoaspartate -> S-adenosyl-L-homocysteine + a protein L-β-isoaspartate α-methyl ester in the cytosol. D-aspartyl/L-isoaspartyl methyltransferase, encoded by (PHATRDRAFT_49785) or (PHATRDRAFT_44531) or (PHATRDRAFT_48810).
- a sterol + a phosphatidylcholine <-> a 2-lysophosphatidylcholine + a steryl-ester in the cytosol. LCAT (lecithin-cholesterol acyltransferase), encoded by PHATRDRAFT_8860.
- a 2-lysophosphatidylcholine + H2O -> a carboxylate + sn-glycero-3-phosphocholine + H+ in the cytosol. lysophospholipase, encoded by (PHATRDRAFT_20905) or (PHATRDRAFT_33720) or (PHATRDRAFT_52268) or (PHATRDRAFT_32902) or (PHATRDRAFT_45660) or (PHATRDRAFT_48799) or (PHATRDRAFT_33720 and PHATRDRAFT_52268).
- myristoyl-CoA + an N-terminal glycyl-[protein] -> an N-terminal N-myristoyl-glycyl-[protein] + coenzyme A + H+ in the cytosol. Tetradecanoyl-CoA:glycylpeptide N-tetradecanoyltransferase, encoded by PHATRDRAFT_48947.
- UDP-N-acetyl-α-D-glucosamine + a 1-phosphatidyl-1D-myo-inositol -> a 6-(N-acetyl-α-D-glucosaminyl)-1-phosphatidyl-1D-myo-inositol + UDP + H+ in the cytosol. 2.4.1.198-RXN, encoded by (PHATRDRAFT_54068) or (PHATRDRAFT_52551) or (PHATRDRAFT_43101).
- a 6-(N-acetyl-α-D-glucosaminyl)-1-phosphatidyl-1D-myo-inositol + H2O -> acetate + 6-(α-D-glucosaminyl)-1-phosphatidyl-1D-myo-inositol in the cytosol. n-acetylglucosaminyl phosphatidylinositol deacetylase, encoded by PHATRDRAFT_34610.
- acetic acid <-> H+ + acetate in the cytosol. RXN-22319, no gene assigned.
- 6-(α-D-glucosaminyl)-1-phosphatidyl-1D-myo-inositol -> 6-(α-D-glucosaminyl)-1D-myo-inositol 1,2-cyclic phosphate + a 1,2-diacyl-sn-glycerol in the cytosol. 6-(alpha-D-glucosaminyl)-1-phosphatidyl-1D-myo-inositol, encoded by PHATRDRAFT_48445.
- a 1,2-diacyl-sn-glycerol + a phospholipid -> a triacyl-sn-glycerol + a lysophospholipid in the cytosol. PDAT, encoded by (PHATRDRAFT_49702) or (PHATRDRAFT_8860).
- a lysophospholipid + H2O -> a carboxylate + a glycerophosphodiester + H+ in the cytosol. lysophospholipase, encoded by (PHATRDRAFT_20905) or (PHATRDRAFT_33720) or (PHATRDRAFT_52268) or (PHATRDRAFT_32902) or (PHATRDRAFT_45660) or (PHATRDRAFT_48799) or (PHATRDRAFT_33720 and PHATRDRAFT_52268).
- a donor xyloglucan + an acceptor xyloglucan <-> a donor Xyloglucan with cleaved xyloglucanyl segment + an acceptor xyloglucan with xyloglucanyl segment in the cytosol. endo-xyloglucan transferase, encoded by PHATRDRAFT_42126.
- UDP-N-acetyl-α-D-glucosamine + a [protein]-trans-4-hydroxy-L-proline -> a protein-O-(N-acetyl-D-glucosaminyl)-trans-4-hydroxy-L-proline + UDP + H+ in the cytosol. Skp1-HyPro GlcNAc-transferase, encoded by (PHATRDRAFT_47164 and PHATRDRAFT_13590) or (PHATRDRAFT_42730 and PHATRDRAFT_47032 and PHATRDRAFT_44887) or (PHATRDRAFT_42730).
- spermidine + an [eIF5A-precursor]-lysine -> an [eIF5A-precursor]-deoxyhypusine + propane-1,3-diamine + H+ in the cytosol. [eIF5A-precursor]-lysine:spermidine 4-aminobutyltransferase (propane-1,3-diamine-forming), encoded by PHATRDRAFT_46999.
- acetyl-CoA + propane-1,3-diamine -> N-(3-aminopropyl)acetamide + coenzyme A + H+ in the cytosol. RXN-19536, encoded by PHATRDRAFT_7649 and PHATRDRAFT_49336 and PHATRDRAFT_13208 and PHATRDRAFT_54721.
- ATP + an IκB protein <-> ADP + a phosphorylated IκB protein in the cytosol. 2.7.11.10-RXN, encoded by (PHATRDRAFT_16032) or (PHATRDRAFT_34165) or (PHATRDRAFT_1469).
- a rhodopsin + ATP <-> a phosphorhodopsin + ADP in the cytosol. ATP:rhodopsin phosphotransferase, encoded by PHATRDRAFT_27639.
- ATP + a β-adrenergic receptor <-> ADP + a phosphorylated β-adrenergic receptor in the cytosol. ADRBK1, encoded by PHATRDRAFT_27639.
- ATP + a G protein-coupled receptor <-> ADP + a phosphorylated G protein-coupled receptor in the cytosol. ATP:[G-protein-coupled receptor] phosphotransferase, encoded by (PHATRDRAFT_8773) or (PHATRDRAFT_27639).
- ATP + a [myosin light-chain] L-serine <-> a [myosin light-chain] L-serine phosphate + ADP + H+ in the cytosol. ATP:myosin-light-chain O-phosphotransferase, encoded by PHATRDRAFT_54265 and PHATRDRAFT_52547 and PHATRDRAFT_34071 and PHATRDRAFT_15802 and PHATRDRAFT_1859 and PHATRDRAFT_4003 and PHATRDRAFT_16067.
- a phosphorylase b + 2 ATP <-> a phosphorylase a + 2 ADP in the cytosol. ATP:phosphorylase-b phosphotransferase, encoded by PHATRDRAFT_14702.
- ATP + elongation factor 2 <-> ADP + phosphorylated elongation-factor 2 in the cytosol. ATP:[elongation factor 2] phosphotransferase, encoded by (PHATRDRAFT_47285) or (PHATRDRAFT_42442) or (PHATRDRAFT_54088 and PHATRDRAFT_43423) or (PHATRDRAFT_34488).
- ATP + a protein containing an (L-serine/L-threonine)-L-proline motif -> ADP + a protein containing a phosphorylated (L-serine/L-threonine)-L-proline motif + H+ in the cytosol. 2.7.11.13-RXN, encoded by (PHATRDRAFT_16032) or (PHATRDRAFT_21410) or (PHATRDRAFT_14453) or (PHATRDRAFT_11358) or (PHATRDRAFT_14924) or (PHATRDRAFT_54331) or (PHATRDRAFT_1469) or (PHATRDRAFT_13894) or (PHATRDRAFT_34165) or (PHATRDRAFT_38009).
- a [MAP kinase kinase]-(L-serine/L-threonine) + ATP -> ADP + a [MAP kinase kinase] (L-serine/L-threonine) phosphate + H+ in the cytosol. 2.7.11.25-RXN, encoded by (PHATRDRAFT_46233 and PHATRDRAFT_39918 and PHATRDRAFT_45677 and PHATRDRAFT_39921 and PHATRDRAFT_49521 and PHATRDRAFT_47382 and PHATRDRAFT_37521) or (PHATRDRAFT_34165) or (PHATRDRAFT_16032) or (PHATRDRAFT_1469) or (PHATRDRAFT_2607) or (PHATRDRAFT_49160 and PHATRDRAFT_49589 and PHATRDRAFT_37861 and PHATRDRAFT_48333 and PHATRDRAFT_45249) or (PHATRDRAFT_8934) or (PHATRDRAFT_9200) or (PHATRDRAFT_2845) or (PHATRDRAFT_12198) or (PHATRDRAFT_21961).
- ATP + a [receptor protein] Ser/Thr -> ADP + a [receptor protein] (L-serine/L-threonine) phosphate + H+ in the cytosol. 2.7.11.30-RXN, encoded by (PHATRDRAFT_16032) or (PHATRDRAFT_12451) or (PHATRDRAFT_1469) or (PHATRDRAFT_34165).
- a myosin heavy chain + ATP <-> a myosin-heavy chain-phosphate + ADP in the cytosol. ATP:[myosin heavy-chain] O-phosphotransferase, encoded by (PHATRDRAFT_48792) or (PHATRDRAFT_47285).
- Fas-activated serine/threonine protein + ATP <-> Fas-activated serine/threonine phosphoprotein + ADP in the cytosol. 2.7.11.8-RXN, encoded by (PHATRDRAFT_16032) or (PHATRDRAFT_1469) or (PHATRDRAFT_34165).
- Goodpasture antigen-binding protein + ATP <-> Goodpasture antigen-binding phosphoprotein + ADP in the cytosol. 2.7.11.9-RXN, encoded by (PHATRDRAFT_16032) or (PHATRDRAFT_1469) or (PHATRDRAFT_34165).
- ATP + a [protein]-L-serine -> ADP + a [protein]-O-phospho-L-serine + H+ in the cytosol. 2.7.11.13-RXN, encoded by (PHATRDRAFT_16442 and PHATRDRAFT_21882 and PHATRDRAFT_29011) or (PHATRDRAFT_8773) or (PHATRDRAFT_16032) or (PHATRDRAFT_46289) or (PHATRDRAFT_12451) or (PHATRDRAFT_1469) or (PHATRDRAFT_4129) or (PHATRDRAFT_8996) or (PHATRDRAFT_3843) or (PHATRDRAFT_51407) or (PHATRDRAFT_11631 and PHATRDRAFT_9413 and PHATRDRAFT_3730 and PHATRDRAFT_10865).
- ATP + a [mitogen-activated protein kinase]-L-threonine <-> a [mitogen-activated protein kinase] L-threonine phosphate + ADP + H+ in the cytosol. 2.7.11.13-RXN, encoded by (PHATRDRAFT_14453) or (PHATRDRAFT_9491).
- a nucleoside triphosphate + AMP <-> a nucleoside diphosphate + ADP in the cytosol. GTP:AMP phosphotransferase, encoded by (PHATRDRAFT_13789) or (PHATRDRAFT_45192).
- a single-stranded RNA + phosphate <-> a single-stranded RNA + a nucleoside diphosphate in the cytosol. 2.7.7.8-RXN, encoded by (PHATRDRAFT_47155) or (PHATRDRAFT_20608 and PHATRDRAFT_44863) or (PHATRDRAFT_44863) or (PHATRDRAFT_20608).
- a nucleoside diphosphate + H2O -> a nucleoside 5'-monophosphate + phosphate + H+ in the cytosol. ATP pyrophosphohydrolase, encoded by (PHATRDRAFT_45377) or (PHATRDRAFT_14301) or (PHATRDRAFT_5423) or (PHATRDRAFT_14808) or (PHATRDRAFT_44968).
- a nucleoside 5'-monophosphate + ATP -> a nucleoside diphosphate + ADP in the cytosol. ATP:nucleoside-phosphate phosphotransferase, encoded by PHATRDRAFT_20093.
- a nucleoside diphosphate-glucose + D-fructofuranose <-> a nucleoside diphosphate + sucrose + H+ in the cytosol. NDP-glucose:D-fructose 2-alpha-D-glucosyltransferase, encoded by (PHATRDRAFT_42907) or (PHATRDRAFT_22554).
- H+ + α-D-xylose 1-phosphate + UTP <-> UDP-α-D-xylose + diphosphate in the cytosol. UTP:alpha-D-xylose-1-phosphate uridylyltransferase, encoded by PHATRDRAFT_54493.
- phosphate + ADP-D-ribose -> D-ribose 5-phosphate + H+ + ADP in the cytosol. ADP:D-ribose-5-phosphate adenylyltransferase, encoded by PHATRDRAFT_52648.
- D-ribose 5-phosphate + H2O -> aldehydo-D-ribose + phosphate in the cytosol. RXN-14509, encoded by PHATRDRAFT_32554.
- UTP + a sugar 1-phosphate + H+ <-> diphosphate + a UDP-sugar in the cytosol. UTP:N-acetyl-alpha-D-glucosamine-1-phosphate uridylyltransferase, encoded by (PHATRDRAFT_54493) or (PHATRDRAFT_54703) or (PHATRDRAFT_23639) or (PHATRDRAFT_54493 and PHATRDRAFT_23639).
- a UDP-sugar + H2O -> UMP + an α-D-aldose 1-phosphate + 2 H+ in the cytosol. UDP-sugar diphosphatase, encoded by (PHATRDRAFT_39523) or (PHATRDRAFT_43694).
- UDP-N-acetyl-α-D-glucosamine + an α-D-Man-(1→2)-α-D-Man-(1→2)-α-D-Man-(1→3)-[α-D-Man-(1→2)-α-D-Man-(1→3)-[α-D-Man-(1→6)]-α-D-Man-(1→6)]-β-D-Man-(1→4)-β-D-GlcNAc-(1→4)-α-D-GlcNAc-L-asparaginyl-[lysosomal protein] -> an α-D-GlcNAc-(phospho)-6-α-D-Man-(1→2)-α-D-Man-(1→2)-α-D-Man-(1→3)-[α-D-Man-(1→2)-α-D-Man-(1→3)-[α-D-Man-(1→6)]-α-D-Man-(1→6)]-β-D-Man-(1→4)-β-D-GlcNAc-(1→4)-α-D-GlcNAc-L-asparaginyl-[lysosomal protein] + UMP + H+ in the cytosol. N-acetylglucosaminyl phosphotransferase, encoded by PHATRDRAFT_9724.
- 1-carboxyvinyl carboxyphosphonate + H+ <-> CO2 + 3-(hydroxyphosphinoyl)pyruvate in the cytosol. 1-Carboxyvinyl carboxyphosphonate phosphorylmutase (decarboxylating), encoded by PHATRDRAFT_18345.
- an α-D-glucan + H2O + ATP -> [6-O-phospho-α-glucan] + AMP + phosphate + 2 H+ in the cytosol. ATP:alpha-glucan, water phosphotransferase, encoded by (PHATRDRAFT_7660) or (PHATRDRAFT_bd561).
- succinyl-CoA + a 3-oxoacid <-> succinate + a 2,3,4-saturated 3-oxoacyl-CoA in the cytosol. succinyl-coenzyme A:3-oxo-acid coenzyme a-transferase, encoded by PHATRDRAFT_23365.
- caldariellaquinone + succinate -> caldariellaquinol + fumarate in the cytosol. succinate dehydrogenase flavoprotein, encoded by (PHATRDRAFT_52539) or (PHATR_41812) or (PHATRDRAFT_30807) or (PHATR_18516) or (PHATRDRAFT_51720).
- fumarate + NADH + H+ -> succinate + NAD+ in the cytosol. succinate:NAD+ oxidoreductase, encoded by PHATRDRAFT_51720.
- O-succinyl-L-homoserine + methanethiol <-> L-methionine + succinate + H+ in the cytosol. O-succinylhomoserine lyase (methanethiol), encoded by (PHATRDRAFT_49903) or (PHATRDRAFT_14962).
- L-methionine + hydrogen peroxide -> L-methionine S-oxide + H2O in the cytosol. L-methionine S-oxide reductase (H2O2), no gene assigned.
- L-methionine + acetyl-CoA -> N-acetyl-L-methionine + coenzyme A + H+ in the cytosol. RXN0-6948, encoded by (PHATRDRAFT_44492 and PHATRDRAFT_10902) or (PHATRDRAFT_49374) or (PHATRDRAFT_12762) or (PHATRDRAFT_10902) or (PHATR_36913).
- L-methionine + hydrogen peroxide -> L-methionine-(S)-S-oxide + H2O in the cytosol. RXN0-7187, no gene assigned.
- L-methionine-(S)-S-oxide + a reduced thioredoxin -> L-methionine + an oxidized thioredoxin + H2O in the cytosol. MsrA, encoded by (PHATRDRAFT_13107) or (PHATRDRAFT_14769 and PHATRDRAFT_8683) or (PHATRDRAFT_12243 and PHATRDRAFT_14769 and PHATRDRAFT_13107 and PHATRDRAFT_9912 and PHATRDRAFT_8683 and PHATRDRAFT_17362) or (PHATRDRAFT_14981) or (PHATRDRAFT_9912 and PHATRDRAFT_17362) or (PHATRDRAFT_7335 and PHATRDRAFT_8993) or (PHATRDRAFT_8993) or (PHATRDRAFT_12243) or (PHATRDRAFT_7335).
- L-methionine + hydrogen peroxide -> L-methionine-(R)-S-oxide + H2O in the cytosol. RXN0-7188, no gene assigned.
- 2 a reduced ferredoxin [iron-sulfur] cluster + an oxidized thioredoxin + 2 H+ -> 2 an oxidized ferredoxin [iron-sulfur] cluster + a reduced thioredoxin in the cytosol. RXN-9944, encoded by PHATRDRAFT_50907.
- an oleoyl-[acp] + 2 a reduced ferredoxin [iron-sulfur] cluster + dioxygen + 2 H+ <-> a (4Z,9Z)-octadec-4,9-dienoyl-[acp] + 2 an oxidized ferredoxin [iron-sulfur] cluster + 2 H2O in the cytosol. RXN-17167, encoded by PHATRDRAFT_9316.
- a palmitoleoyl-[acp] + 2 a reduced ferredoxin [iron-sulfur] cluster + dioxygen + 2 H+ <-> a (4Z,9Z)-hexadec-4,9-dienoyl-[acp] + 2 an oxidized ferredoxin [iron-sulfur] cluster + 2 H2O in the cytosol. RXN-17168, encoded by PHATRDRAFT_9316.
- a reduced thioredoxin + an organic hydroperoxide -> an oxidized thioredoxin + H2O + an alcohol in the cytosol. 1.11.1.15-RXN, encoded by (PHATRDRAFT_50084 and PHATRDRAFT_14785) or (PHATRDRAFT_21736) or (PHATRDRAFT_46206) or (PHATRDRAFT_38534) or (PHATRDRAFT_56580) or (PHATRDRAFT_56578) or (PHATRDRAFT_22388) or (PHATRDRAFT_22388 and PHATRDRAFT_38534 and PHATRDRAFT_56578).
- a protein-L-methionine-(R)-S-oxide + a reduced thioredoxin -> a [protein]-L-methionine + an oxidized thioredoxin + H2O in the cytosol. MsrB, encoded by (PHATRDRAFT_10747 and PHATRDRAFT_13757 and PHATRDRAFT_7718 and PHATRDRAFT_7666) or (PHATRDRAFT_7666) or (PHATRDRAFT_13757) or (PHATRDRAFT_7718) or (PHATRDRAFT_14096) or (PHATRDRAFT_10747) or (PHATRDRAFT_33767).
- 2 S-adenosyl-L-methionine + arsenic triglutathione + H2O + 2 a reduced thioredoxin -> dimethylarsinous acid + 2 S-adenosyl-L-homocysteine + 3 glutathione + 2 an oxidized thioredoxin + 2 H+ in the cytosol. S-adenosyl-L-methionine:arsenite As-methyltransferase, encoded by PHATRDRAFT_39627.
- S-sulfanylglutathione + glutathione <-> hydrogen sulfide + glutathione disulfide in the cytosol. RXN-15348, no gene assigned.
- hydrogen sulfide + sulfite + an electron-transfer quinone + H+ <-> thiosulfate + an electron-transfer quinol in the cytosol. RXN-18002, encoded by PHATRDRAFT_49591.
- an electron-transfer quinol [cytosol] + 2 an oxidized c-type cytochrome [extracellular] -> an electron-transfer quinone [cytosol] + 2 H+ [cytosol] + 2 a reduced c-type cytochrome [extracellular]. RXN-15816, encoded by (PHATRDRAFT_12233) or (PHATRDRAFT_46133) or (PHATRDRAFT_47943) or (PHATRDRAFT_26515).
- an electron-transfer quinone + NADH + H+ -> an electron-transfer quinol + NAD+ in the cytosol. DPNH diaphorase, encoded by (PHATRDRAFT_16430 and PHATRDRAFT_26970 and PHATRDRAFT_11373) or (PHATRDRAFT_16430) or (PHATRDRAFT_26970) or (PHATRDRAFT_11373) or (PHATRDRAFT_42942).
- an electron-transfer quinone [cytosol] + 2 H+ [cytosol] + D-glucopyranose [extracellular] -> an electron-transfer quinol [cytosol] + D-glucono-1,5-lactone [extracellular] + 2 H+ [extracellular]. D-glucose:(acceptor) 1-oxidoreductase, encoded by PHATRDRAFT_43604.
- an electron-transfer quinone + NAD(P)H + H+ -> an electron-transfer quinol + NAD(P)+ in the cytosol. NADH dehydrogenase (Menaquinone 7 & cpd00418 proton), encoded by (PHATRDRAFT_48122) or (PHATRDRAFT_15393) or (PHATRDRAFT_13073) or (PHATRDRAFT_37671).
- 3β-hydroxy-4β-methyl-5α-cholest-7-ene-4α-carboxylate + NAD(P)+ -> 4α-methyl-5α-cholest-7-en-3-one + CO2 + NAD(P)H in the cytosol. 3beta-hydroxy-4beta-methyl-5alpha-cholest-7-ene-4alpha-, encoded by PHATRDRAFT_48864.
- a protein with a disulfide bond + NAD(P)H + H+ -> a protein with reduced L-cysteine residues + NAD(P)+ in the cytosol. NAD(P)H2:protein-disulfide oxidoreductase, encoded by (PHATRDRAFT_48643) or (PHATRDRAFT_51125) or (PHATRDRAFT_50197) or (PHATRDRAFT_7656 and PHATRDRAFT_45921) or (PHATRDRAFT_56471) or (PHATRDRAFT_43143) or (PHATRDRAFT_49153) or (PHATRDRAFT_45450) or (PHATRDRAFT_46280) or (PHATRDRAFT_42687) or (PHATRDRAFT_48539) or (PHATRDRAFT_31720).
- L-aspartate + H2O + NAD(P)+ -> oxaloacetate + ammonium + NAD(P)H + H+ in the cytosol. L-aspartate:NAD+ oxidoreductase (deaminating), encoded by PHATRDRAFT_13004.
- a sugar alcohol + NAD(P)+ <-> an aldose + NAD(P)H + H+ in the cytosol. aldehyde reductase, encoded by PHATRDRAFT_11273.
- D-glucopyranose + NAD(P)+ <-> D-glucono-1,5-lactone + NAD(P)H + H+ in the cytosol. beta-D-Glucose:NAD+ 1-oxoreductase, encoded by (PHATRDRAFT_31882) or (PHATRDRAFT_30040).
- D-glucopyranose + an oxidized electron carrier <-> D-glucono-1,5-lactone + a reduced two electron carrier in the cytosol. D-glucose:acceptor oxidoreductase, encoded by PHATRDRAFT_47795.
- cholesterol + a reduced two electron carrier + dioxygen -> 25-hydroxycholesterol + an oxidized electron carrier + H2O in the cytosol. cholesterol 25-hydroxylase, encoded by PHATRDRAFT_42734.
- (25R)-3α,7α,12α-trihydroxy-5β-cholestanoyl-CoA + H2O + an oxidized electron carrier <-> (24R,25R)-3α,7α,12α,24-tetrahydroxy-5β-cholestanoyl CoA + a reduced two electron carrier in the cytosol. (25R)-3alpha,7alpha,12alpha-trihydroxy-5beta-cholestan-26-oyl-CoA:acceptor 24-oxidoreductase (24R-hydroxylating), encoded by PHATRDRAFT_19979.
- all-trans-retinol + a reduced two electron carrier -> all-trans-13,14-dihydroretinol + an oxidized electron carrier in the cytosol. (13,14)-all-trans-retinol saturase, encoded by (PHATRDRAFT_54800) or (PHATRDRAFT_51868) or (PHATRDRAFT_42980).
- (S)-2-hydroxyglutarate + an oxidized electron carrier <-> 2-oxoglutarate + a reduced two electron carrier in the cytosol. (S)-2-hydroxyglutarate:(acceptor) 2-oxidoreductase, encoded by (PHATRDRAFT_27166 and PHATRDRAFT_45592) or (PHATRDRAFT_41947) or (PHATRDRAFT_20192) or (PHATRDRAFT_47227).
- phytanoyl-CoA + 2-oxoglutarate + dioxygen -> 2-hydroxyphytanoyl-CoA + succinate + CO2 in the cytosol. phytanoyl-coa dioxygenase, encoded by (PHATRDRAFT_29381) or (PHATRDRAFT_43737).
- menaquinone-9 + succinate -> menaquinol-9 + fumarate in the cytosol. succinate dehydrogenase flavoprotein, encoded by (PHATR_41812) or (PHATRDRAFT_52539) or (PHATRDRAFT_30807) or (PHATR_18516) or (PHATRDRAFT_51720).
- glutathione + fumarate -> S-(2-succinyl)-glutathione in the cytosol. RXN-22643, no gene assigned.
- O-succinyl-L-homoserine + hydrogen sulfide <-> L-homocysteine + H+ + succinate in the cytosol. O-Succinyl-L-homoserine succinate-lyase (adding cysteine), encoded by (PHATRDRAFT_14962) or (PHATRDRAFT_49903).
- S-adenosyl-L-methionine + L-homocysteine -> L-methionine + S-adenosyl-L-homocysteine + H+ in the cytosol. S-Adenosyl-L-methionine:L-homocysteine S-methyltransferase, encoded by (PHATRDRAFT_23399) or (PHATRDRAFT_39914) or (PHATRDRAFT_48658 and PHATRDRAFT_54818 and PHATRDRAFT_48660 and PHATRDRAFT_54940) or (PHATRDRAFT_48307).
- ubiquinone-6 + succinate -> fumarate + ubiquinol-6 in the cytosol. succinate dehydrogenase flavoprotein, encoded by (PHATRDRAFT_30807) or (PHATR_41812) or (PHATRDRAFT_52539) or (PHATR_18516) or (PHATRDRAFT_51720).
- (S)-3-hydroxybutanoate + 2-oxoglutarate <-> (R)-2-hydroxyglutarate + acetoacetate in the cytosol. (S)-3-Hydroxybutanoate:2-oxoglutarate oxidoreductase, encoded by PHATRDRAFT_19659.
- (R)-2-hydroxyglutarate + pyruvate <-> (R)-lactate + 2-oxoglutarate in the cytosol. RXN-18432, encoded by (PHATRDRAFT_20192) or (PHATRDRAFT_47227).
- a [protein]-L-aspartate + dioxygen + 2-oxoglutarate -> succinate + CO2 + a [protein]-3-hydroxy-L-aspartate in the cytosol. aspartate beta-hydroxylase, encoded by (PHATRDRAFT_35118) or (PHATR_46818) or (PHATRDRAFT_46074) or (PHATRDRAFT_31617) or (PHATRDRAFT_48685) or (PHATRDRAFT_44505).
- a methylated nucleobase within DNA + dioxygen + 2-oxoglutarate -> a nucleobase within DNA + CO2 + formaldehyde + succinate in the cytosol. DNA oxidative demethylase, encoded by (PHATR_44026) or (PHATRDRAFT_12896) or (PHATRDRAFT_50302) or (PHATRDRAFT_bd1436) or (PHATR_46782).
- a [histone H3] N6,N6-dimethyl-L-lysine-36 + 2 2-oxoglutarate + 2 dioxygen -> a [histone H3]-L-lysine-36 + 2 succinate + 2 formaldehyde + 2 CO2 in the cytosol. [histone-H3]-lysine-36 demethylase, encoded by (PHATRDRAFT_45348 and PHATRDRAFT_14981) or (PHATRDRAFT_13107) or (PHATRDRAFT_37877) or (PHATRDRAFT_20124) or (PHATRDRAFT_46216) or (PHATRDRAFT_14769 and PHATRDRAFT_8683) or (PHATRDRAFT_42595) or (PHATRDRAFT_45348) or (PHATRDRAFT_14981) or (PHATRDRAFT_12243 and PHATRDRAFT_14769 and PHATRDRAFT_13107 and PHATRDRAFT_9912 and PHATRDRAFT_8683 and PHATRDRAFT_17362) or (PHATRDRAFT_bd1741 and PHATRDRAFT_39118 and PHATRDRAFT_48622) or (PHATRDRAFT_7335 and PHATRDRAFT_8993) or (PHATRDRAFT_bd1741).
- 3 S-adenosyl-L-methionine + a [histone H3]-L-lysine-36 -> 3 S-adenosyl-L-homocysteine + a [histone H3] N6,N6,N6-trimethyl-L-lysine-36 + 3 H+ in the cytosol. RXN-20619, encoded by (PHATRDRAFT_48815) or (PHATRDRAFT_6698) or (PHATRDRAFT_16875) or (PHATRDRAFT_43752) or (PHATRDRAFT_6093) or (PHATRDRAFT_21456 and PHATRDRAFT_15913 and PHATRDRAFT_6915 and PHATRDRAFT_15937) or (PHATR_1682) or (PHATRDRAFT_35680) or (PHATRDRAFT_48964 and PHATRDRAFT_50157) or (PHATRDRAFT_20183) or (PHATRDRAFT_42910) or (PHATRDRAFT_7430) or (PHATRDRAFT_42307) or (PHATRDRAFT_45147) or (PHATRDRAFT_37749) or (PHATRDRAFT_21456 and PHATRDRAFT_6915) or (PHATRDRAFT_12436) or (PHATR_46871) or (PHATRDRAFT_50632) or (PHATRDRAFT_21456 and PHATRDRAFT_6915 and PHATRDRAFT_15937) or (PHATRDRAFT_43071) or (PHATRDRAFT_11391) or (PHATRDRAFT_38958) or (PHATRDRAFT_14472) or (PHATRDRAFT_42820 and PHATRDRAFT_45954) or (PHATR_44204) or (PHATRDRAFT_48055) or (PHATRDRAFT_54310) or (PHATRDRAFT_7966) or (PHATRDRAFT_21456) or (PHATR_43898) or (PHATRDRAFT_14924) or (PHATRDRAFT_8058) or (PHATRDRAFT_44935) or (PHATRDRAFT_44453) or (PHATRDRAFT_52709) or (PHATRDRAFT_44901) or (PHATRDRAFT_42561 and PHATRDRAFT_42763).
- 2-oxoglutarate + 4-hydroxybutanoate -> succinate semialdehyde + (R)-2-hydroxyglutarate in the cytosol. RXN-14300, encoded by PHATRDRAFT_19659.
- (R)-2-hydroxyglutarate + oxaloacetate <-> 2-oxoglutarate + (R)-malate in the cytosol. RXN-18433, encoded by (PHATRDRAFT_20192) or (PHATRDRAFT_47227).
- 7-[(3S)-(3-amino-3-carboxypropyl)]-wyosine37 in tRNAPhe + 2-oxoglutarate + dioxygen -> 7-(2-hydroxy-3-amino-3-carboxypropyl)-wyosine37 in tRNAPhe + succinate + CO2 in the cytosol. RXN-14538, encoded by PHATRDRAFT_49417.
- S-adenosyl-L-methionine + 7-(2-hydroxy-3-amino-3-carboxypropyl)-wyosine37 in tRNAPhe -> 7-[4-methoxy-(2-hydroxy-3-amino-3-carboxypropyl)]-wyosine37 in tRNAPhe + S-adenosyl-L-homocysteine in the cytosol. RXN-14539, encoded by PHATRDRAFT_49417.
- S-adenosyl-L-methionine + 7-[4-methoxy-(2-hydroxy-3-amino-3-carboxypropyl)]-wyosine37 in tRNAPhe + CO2 -> 2-hydroxy-wybutosine37 in tRNAPhe + S-adenosyl-L-homocysteine + 2 H+ in the cytosol. RXN-14540, encoded by PHATRDRAFT_49417.
- (S)-2-hydroxyglutarate + NAD+ <-> 2-oxoglutarate + NADH + H+ in the cytosol. (S)-alpha-hydroxyglutarate dehydrogenase, encoded by (PHATRDRAFT_27166 and PHATRDRAFT_45592) or (PHATRDRAFT_27166 and PHATRDRAFT_34800 and PHATRDRAFT_45592 and PHATRDRAFT_34672) or (PHATRDRAFT_42458).
- an N1-methyladenine in DNA + 2-oxoglutarate + dioxygen -> an adenine in DNA + CO2 + formaldehyde + succinate in the cytosol. RXN-18737, encoded by (PHATRDRAFT_12896) or (PHATR_44026) or (PHATRDRAFT_50302) or (PHATRDRAFT_bd1436) or (PHATR_46782).
- an N3-methylcytosine in DNA + 2-oxoglutarate + dioxygen -> a cytosine in DNA + CO2 + formaldehyde + succinate + H+ in the cytosol. RXN-18738, encoded by (PHATR_44026) or (PHATRDRAFT_12896) or (PHATRDRAFT_50302) or (PHATRDRAFT_bd1436) or (PHATR_46782).
- S-adenosyl-L-methionine + a cytosine in DNA -> a 5-methylcytosine in DNA + S-adenosyl-L-homocysteine + H+ in the cytosol. DNA (cytosine-5-)-methyltransferase, encoded by PHATRDRAFT_47357.
- 1-methyl-dAMP + 2-oxoglutarate + dioxygen -> dAMP + formaldehyde + succinate + CO2 in the cytosol. RXN-18739, encoded by (PHATR_44026) or (PHATRDRAFT_12896) or (PHATRDRAFT_50302) or (PHATRDRAFT_bd1436) or (PHATR_46782).
- L-kynurenine + 2-oxoglutarate -> kynurenate + L-glutamate + H2O + H+ in the cytosol. RXN-21858, encoded by (PHATR_10257) or (PHATRDRAFT_10073).
- ATP + L-glutamate + a tRNAGlx -> an L-glutamyl-[tRNAGlx] + diphosphate + AMP in the cytosol. L-glutamate:tRNAGlx ligase (AMP-forming), encoded by PHATRDRAFT_52655.
- L-glutamate + L-alanine + ATP -> γ-L-glutamyl-D-alanine + ADP + phosphate + H+ in the cytosol. RXN-20406, encoded by PHATRDRAFT_27240.
- glycine + γ-L-glutamyl-D-alanine + ATP -> norophthalmate + ADP + phosphate + H+ in the cytosol. RXN-20407, encoded by (PHATR_25876) or (PHATRDRAFT_43373) or (PHATRDRAFT_16615).
- a (6S)-5-formyltetrahydrofolate + L-glutamate -> N-formyl-L-glutamate + a tetrahydrofolate + H+ in the cytosol. RXN-20716, encoded by PHATRDRAFT_45875.
- an N10-formyltetrahydrofolate + H2O + NADP+ <-> a tetrahydrofolate + CO2 + NADPH + H+ in the cytosol. 10-formyltetrahydrofolate:NADP+ oxidoreductase, encoded by PHATRDRAFT_4074.
- a (6S)-5-formyltetrahydrofolate + ATP + L-glutamate -> a (6S)-5-formyltetrahydrofolate + ADP + phosphate in the cytosol. RXN-6341, encoded by (PHATRDRAFT_46999) or (PHATR_25876) or (PHATRDRAFT_48414) or (PHATRDRAFT_47685) or (PHATRDRAFT_47361) or (PHATRDRAFT_21873).
- 3-hydroxy-L-kynurenine + 2-oxoglutarate -> xanthurenate + L-glutamate + H2O in the cytosol. RXN-21859, encoded by (PHATR_10257) or (PHATRDRAFT_10073).
- a [50S ribosomal subunit protein L16]-L-arginine81 + 2-oxoglutarate + dioxygen -> a [50S ribosomal subunit protein L16]-(3R)-3-hydroxy-L-arginine81 + succinate + CO2 in the cytosol. RXN0-7090, encoded by PHATRDRAFT_45966.
- 1-methyl-dATP + 2-oxoglutarate + dioxygen -> dATP + formaldehyde + succinate + CO2 in the cytosol. RXN0-7280, encoded by (PHATR_44026) or (PHATRDRAFT_12896) or (PHATRDRAFT_50302) or (PHATRDRAFT_bd1436) or (PHATR_46782).
- dATP + 2 H2O -> 2 phosphate + 2 H+ + dAMP in the cytosol. RXN-14195, encoded by (PHATRDRAFT_45377) or (PHATRDRAFT_bd1628) or (PHATRDRAFT_44968) or (PHATRDRAFT_44968 and PHATRDRAFT_bd1628).
- dATP + 2 hydroxyl radical -> 2-hydroxy-dATP + H2O in the cytosol. RXN-14290, no gene assigned.
- 2-hydroxy-dATP + H2O -> 2-hydroxy-dAMP + diphosphate + H+ in the cytosol. (2'-deoxy) ribonucleoside 5'-triphosphate pyrophosphohydrolase, encoded by PHATRDRAFT_47078.
- N1-methyladenine + dioxygen + 2-oxoglutarate -> adenine + CO2 + formaldehyde + succinate in the cytosol. RXN0-984, encoded by (PHATRDRAFT_12896) or (PHATR_44026) or (PHATRDRAFT_50302) or (PHATRDRAFT_bd1436) or (PHATR_46782).
- an N1-ethyladenine in DNA + 2-oxoglutarate + dioxygen -> an adenine in DNA + acetaldehyde + succinate + CO2 in the cytosol. RXN0-986, encoded by (PHATRDRAFT_12896) or (PHATR_44026) or (PHATRDRAFT_50302) or (PHATRDRAFT_bd1436) or (PHATR_46782).
- H2O + O-phosphoethanolamine <-> ammonium + phosphate + acetaldehyde in the cytosol. Ethanolamine-phosphate phospho-lyase (deaminating), encoded by PHATR_52110.
- L-allo-threonine <-> glycine + acetaldehyde in the cytosol. L-Allothreonine acetaldehyde-lyase, encoded by (PHATRDRAFT_49372) or (PHATRDRAFT_50097).
- 4-hydroxy-L-threonine <-> glycine + glycolaldehyde in the cytosol. 4-hydroxy-L-threonine aldolase, encoded by (PHATRDRAFT_49372) or (PHATRDRAFT_50097).
- thymine + 2-oxoglutarate + dioxygen -> 5-hydroxymethyluracil + succinate + CO2 in the cytosol. Thymine,2-oxoglutarate:oxygen oxidoreductase (7-hydroxylating), encoded by PHATRDRAFT_47179.
- (R)-lactate + H+ <-> (R)-lactic acid in the cytosol. RXN-22604, no gene assigned.
- (R)-lactic acid <-> (S)-lactic acid in the cytosol. LacR, no gene assigned.
- an oxidized electron carrier + β-D-cellobiose <-> a reduced two electron carrier + cellobiono-1,5-lactone in the cytosol. CBOR, encoded by (PHATRDRAFT_46493) or (PHATRDRAFT_41063).
- H+ + a reduced two electron carrier + hydroxylamine -> ammonium + H2O + an oxidized electron carrier in the cytosol. ammonia:(acceptor) oxidoreductase, encoded by PHATRDRAFT_12416.
- NADPH + an oxidized electron carrier + H+ <-> NADP+ + a reduced two electron carrier in the cytosol. NADPH dehydrogenase, encoded by (PHATRDRAFT_bd356 and PHATRDRAFT_50914) or (PHATRDRAFT_16430 and PHATRDRAFT_26970 and PHATRDRAFT_11373) or (PHATR_43813) or (PHATRDRAFT_11373) or (PHATRDRAFT_56588 and PHATRDRAFT_35460 and PHATRDRAFT_56608).
- a uridine34 in tRNA + a [protein]-S-sulfanyl-L-cysteine + ATP + a reduced two electron carrier -> a 2-thiouridine34 in tRNA + a [protein]-L-cysteine + AMP + diphosphate + an oxidized electron carrier + H+ in the cytosol. RXN-16820, encoded by (PHATRDRAFT_15294) or (PHATRDRAFT_3425).
- 15-cis-phytoene + 5 an oxidized electron carrier -> all-trans-3,4-didehydrolycopene + 5 a reduced two electron carrier in the cytosol. 15-cis-phytoene:acceptor oxidoreductase (3,4-didehydrolycopene-forming), encoded by PHATR_43904.
- L-cysteine + a carboxy-adenylated-[ThiS sulfur-carrier protein] + a reduced two electron carrier -> L-alanine + a thiocarboxylated-[ThiS sulfur-carrier protein] + AMP + an oxidized electron carrier + 2 H+ in the cytosol. RXN-20037, encoded by (PHATRDRAFT_34119) or (PHATRDRAFT_2966) or (PHATRDRAFT_19482) or (PHATRDRAFT_38946).
- L-alanine + a 2-oxo carboxylate <-> pyruvate + an L-amino acid in the cytosol. L-alanine-alpha-keto acid aminotransferase, encoded by PHATRDRAFT_bd475 and PHATRDRAFT_34010.
- MoO2-molybdopterin cofactor + L-cysteine + a reduced two electron carrier -> Mo(O)(S)-molybdopterin cofactor + L-alanine + H2O + an oxidized electron carrier in the cytosol. RXN-21548, encoded by (PHATRDRAFT_20318) or (PHATRDRAFT_34373) or (PHATR_46641) or (PHATRDRAFT_34373 and PHATRDRAFT_20318).
- a reduced two electron carrier + hydrogen peroxide -> an oxidized electron carrier + 2 H2O in the cytosol. catalase-peroxidase, encoded by PHATR_18572.
- selenate + a reduced two electron carrier -> selenite + H2O + an oxidized electron carrier in the cytosol. selenate reductase, encoded by PHATRDRAFT_51055.
- 2 S-adenosyl-L-methionine + N6-(3-methylbut-2-en-1-yl)-adenosine37 in tRNA + a sulfurated + a reduced two electron carrier -> 2-(methylsulfanyl)-N6-prenyladenosine37 in tRNA + S-adenosyl-L-homocysteine + an unsulfurated + 5'-deoxyadenosine + L-methionine + an oxidized electron carrier + 2 H+ in the cytosol. RXN0-5063, encoded by (PHATRDRAFT_14552 and PHATRDRAFT_18877) or (PHATRDRAFT_18877).
- L-selenocysteine + a reduced two electron carrier -> L-alanine + selenide + an oxidized electron carrier + 2 H+ in the cytosol. selenocysteine lyase, encoded by (PHATRDRAFT_46420) or (PHATR_46641) or (PHATRDRAFT_2966).